One subsystem of AGORA 1.03 Desulfovibrio sp. 3_1_syn3, a genome-scale metabolic model of Desulfovibrio sp. 3_1_syn3: 3 reactions and 1 gene.

1. Myo-Inositol 1-Phosphatase, EC 3.1.3.25
   H2O + 1D-myo-inositol 1-phosphate(2-) → myo-inositol + phosphate  (cytosol)
   Genes: 457398.5.peg.1911

2. Myo-Inositol 3-Phosphatase, EC 3.1.3.25
   H2O + 1D-myo-inositol 3-phosphate(2-) → myo-inositol + phosphate  (cytosol)
   Genes: 457398.5.peg.1911

3. Myo-Inositol 4-Phosphatase, EC 3.1.3.25
   H2O + 1D-myo-inositol 4-phosphate(2-) → myo-inositol + phosphate  (cytosol)
   Genes: 457398.5.peg.1911

Subsystem: Inositol phosphate metabolism